AGORA 1.03 Methyloversatilis universalis Fam50001: Arginine and proline metabolism
Organism: Methyloversatilis universalis Fam50001
27 reactions and 37 genes.

1. 1-Pyrroline-4-hydroxy-2-carboxylate aminohydrolase (decyclizing)
   1-Pyrroline-4-hydroxy-2-carboxylate + H2O + H+ <-> 2,5-Dioxopentanoate + Ammonium  (cytosol)
   Genes: g.216519.CDS.3288

2. 5-deoxyadenosine nuclosidase
   5-Deoxyadenosine + H2O -> 5-deoxyribose + Adenine  (cytosol)

3. N-acetylornithine carbamoyltransferase
   N(2)-acetyl-L-ornithine + Carbamoyl phosphate -> N-Acetyl-L-citrulline + phosphate  (cytosol)
   Genes: g.216519.CDS.3824 or g.216519.CDS.2930

4. acetylornithine transaminase, EC 2.6.1.11
   N(2)-acetyl-L-ornithine + 2-Oxoglutarate <-> 2-acetamido-5-oxopentanoate + L-glutamate(1-)  (cytosol)
   Genes: g.216519.CDS.413

5. glutamate 5-kinase, EC 2.7.2.11
   ATP + L-glutamate(1-) -> ADP + L-Glutamate 5-phosphate  (cytosol)
   Genes: g.216519.CDS.1547

6. Glutamate-5-semialdehyde dehydrogenase, reversible
   L-Glutamate 5-phosphate + H+ + NADPH <-> L-Glutamate 5-semialdehyde + NADP+ + phosphate  (cytosol)
   Genes: g.216519.CDS.3032

7. ornithine transacetylase, EC 2.3.1.35
   N(2)-acetyl-L-ornithine + L-glutamate(1-) <-> N-acetyl-L-glutamate(2-) + Ornithine  (cytosol)
   Genes: g.216519.CDS.740

8. acetylglutamate kinase, EC 2.7.2.8
   N-acetyl-L-glutamate(2-) + ATP -> N-acetyl-L-gamma-glutamyl phosphate(3-) + ADP  (cytosol)
   Genes: g.216519.CDS.3440 or g.216519.CDS.3440

9. putative succinylornthine synthesis (hypothetical reaction)
   Ornithine + Succinate -> H2O + N2-Succinyl-L-ornithine  (cytosol)

10. N-succinyl-L-ornithine transcarbamylase
   Carbamoyl phosphate + N2-Succinyl-L-ornithine -> phosphate + N-succinyl-L-citrulline  (cytosol)

11. N-succinyl-L-citrulline desuccinylase (spontaneous)
   H2O + N-succinyl-L-citrulline -> L-citrulline + H+ + Succinate  (cytosol)

12. ornithine cyclodeaminase, EC 4.3.1.12
   Ornithine -> Ammonium + L-proline  (cytosol)
   Genes: g.216519.CDS.3029

13. L-ProlineNADP+ 5-oxidoreductase
   NADP+ + L-proline <-> 1-Pyrroline-5-carboxylate + 2 H+ + NADPH  (cytosol)
   Genes: g.216519.CDS.3465

14. L-ProlineNAD+ 5-Oxidoreductase, EC 1.5.1.2, 1.5.99.8
   NAD+ + L-proline -> 1-Pyrroline-5-carboxylate + 2 H+ + NADH  (cytosol)
   Genes: g.216519.CDS.3465

15. Adenosylmethionine decarboxylase
   S-Adenosyl-L-methionine + H+ <-> S-Adenosylmethioninamine + CO2  (cytosol)
   Genes: g.216519.CDS.1802

16. amidase, EC 3.5.1.4
   4-Guanidinobutanamide + H2O -> 4-Guanidinobutanoate + Ammonium  (cytosol)
   Genes: g.216519.CDS.2931

17. amidase, EC 3.5.1.11, 3.5.1.4
   H2O + 2-Phenylacetamide -> Ammonium + phenylacetate  (cytosol)
   Genes: g.216519.CDS.2931

18. amidase, EC 3.5.1.4
   Acetamide + H2O -> acetate + Ammonium  (cytosol)
   Genes: g.216519.CDS.2931

19. amidase, EC 3.5.1.4
   Acrylamide + H2O -> acrylate + Ammonium  (cytosol)
   Genes: g.216519.CDS.2931

20. arginine decarboxylase, EC 4.1.1.19
   L-argininium(1+) + H+ -> agmatinium(2+) + CO2  (cytosol)
   Genes: g.216519.CDS.3391

21. L-Erythro-4-Hydroxyglutamate:2-Oxoglutarate Aminotransferase, EC 2.6.1.23
   2-Oxoglutarate + erythro-4-hydroxy-L-glutamate(1-) -> 4-hydroxy-2-oxoglutarate(2-) + L-glutamate(1-)  (cytosol)
   Genes: g.216519.CDS.1387 or g.216519.CDS.3380 or g.216519.CDS.2633 or g.216519.CDS.2663 or g.216519.CDS.1560 or g.216519.CDS.2402 or g.216519.CDS.2041

22. gamma-glutamyl-gamma aminobutyric acid dehydrogenase, EC 1.2.1.-
   gamma-glutamyl-gamma-butyraldehyde + H2O + NADP+ <-> gamma-glutamyl-gamma aminobutyric acid + 2 H+ + NADPH  (cytosol)
   Genes: g.216519.CDS.421

23. Gamma-glutamyl-gamma aminobutyric acid dehydrogenase, NAD
   gamma-glutamyl-gamma-butyraldehyde + H2O + NAD+ <-> gamma-glutamyl-gamma aminobutyric acid + 2 H+ + NADH  (cytosol)
   Genes: g.216519.CDS.421

24. 5-Methylthioadenosine Phosphorylase, EC 2.4.2.28
   5-Methylthioadenosine + phosphate -> 5-Methylthio-5-deoxy-D-ribose 1-phosphate + Adenine  (cytosol)
   Genes: g.216519.CDS.509

25. 5-Methylthioribose-1-Phosphate Isomerase, EC 5.3.1.23
   5-Methylthio-5-deoxy-D-ribose 1-phosphate <-> 5-Methylthio-5-deoxy-D-ribulose 1-phosphate  (cytosol)
   Genes: g.216519.CDS.1268

26. Succinylglutamate desuccinylase, EC 3.5.1.96
   H2O + N2-Succinyl-L-glutamate -> L-glutamate(1-) + Succinate  (cytosol)
   Genes: g.216519.CDS.1417 or g.216519.CDS.1417

27. urease, EC 3.5.1.5
   H2O + 2 H+ + Urea -> CO2 + 2 Ammonium  (cytosol)
   Genes: ((g.216519.CDS.1670 or g.216519.CDS.2631) and (g.216519.CDS.2294 or g.216519.CDS.1572) and (g.216519.CDS.2995 or g.216519.CDS.1572)) or ((g.216519.CDS.2966 or g.216519.CDS.1964) and (g.216519.CDS.1455 or g.216519.CDS.2133) and (g.216519.CDS.2901 or g.216519.CDS.1295) and (g.216519.CDS.2851 or g.216519.CDS.1945))

Genes: g.216519.CDS.3288, g.216519.CDS.3440, g.216519.CDS.3824, g.216519.CDS.2930, g.216519.CDS.413, g.216519.CDS.1802, g.216519.CDS.2931, g.216519.CDS.3391, g.216519.CDS.1387, g.216519.CDS.3380, g.216519.CDS.2633, g.216519.CDS.2663, g.216519.CDS.1560, g.216519.CDS.2402, g.216519.CDS.2041, g.216519.CDS.3032, g.216519.CDS.421, g.216519.CDS.1547, g.216519.CDS.509, g.216519.CDS.1268, g.216519.CDS.3029, g.216519.CDS.740, g.216519.CDS.3465, g.216519.CDS.1417, g.216519.CDS.1670, g.216519.CDS.2631, g.216519.CDS.2294, g.216519.CDS.1572, g.216519.CDS.2995, g.216519.CDS.2966, g.216519.CDS.1964, g.216519.CDS.1455, g.216519.CDS.2133, g.216519.CDS.2901, g.216519.CDS.1295, g.216519.CDS.2851, g.216519.CDS.1945